AAA278I18 (joshamilton/Hamilton_acI_2017): Propanoate metabolism
Organism: an organism or community that the file does not name
3 reactions and 1 gene.
The model file names no subsystems; reactions are grouped by the subsystem or pathway that their identifiers have in BiGG, VMH, KEGG or MetaCyc, so a group may be only a fragment of its pathway.

- Propionyladenylate → AMP + Propionyl-CoA in the cytosol. Propinol adenylate:CoA ligase (AMP-forming) (EC 6.2.1.1, 6.2.1.17), encoded by AAA278I18_CDS_1711.
- Propionate ⇌ Propionyl-CoA in the cytosol. Propanoate:CoA ligase (ADP-forming) (EC 6.2.1.13), encoded by unknown gene and AAA278I18_CDS_1711.
- Propionyladenylate → ATP + Propionate in the cytosol. Propanoate:CoA ligase (AMP-forming) (EC 6.2.1.1, 6.2.1.17), encoded by AAA278I18_CDS_1711.